One subsystem of reconC (resendislab/Modeling_Heterogeneity_Cancer_Metabolism_MICOM), a genome-scale metabolic model of Homo sapiens: 4 reactions and 13 genes.

1. catalase A, peroxisomal, EC 1.11.1.6
   2 hydrogen peroxide => dioxygen + 2 water  (peroxisome)
   Genes: CAT
   Evidence: PMID 18634816, 18634817

2. carboxylic acid dissociation, EC 4.2.1.1
   water + carbon dioxide <=> proton + hydrogencarbonate  (cytoplasm)
   Genes: CA1 or CA12 or CA14 or CA2 or CA3 or CA4 or CA6 or CA7 or CA9 or CA13
   Evidence: PMID 11101628, 11172051, 11676494, 14600151, 7574487

3. carboxylic acid dissociation, EC 4.2.1.1
   water + carbon dioxide <=> proton + hydrogencarbonate  (mitochondrion)
   Genes: CA5A or CA5B
   Evidence: PMID 10677517

4. inorganic diphosphatase, nuclear, EC 3.6.1.1
   water + diphosphate(3-) => proton + 2 hydrogenphosphate  (nucleus)

Genes: CAT, CA1, CA12, CA14, CA2, CA3, CA4, CA6, CA7, CA9, CA13, CA5A, CA5B

Subsystem: Miscellaneous